Peptidoglycan biosynthesis in Intrasporangium calvum DSM 43043
Subsystem of KBase model GCF_000184685.1, a genome-scale metabolic model of Intrasporangium calvum DSM 43043. It holds 7 reactions and 5 genes.
The model file names no subsystems; reactions are grouped by the subsystem or pathway that their identifiers have in BiGG, VMH, KEGG or MetaCyc, so a group may be only a fragment of its pathway.

reaction | equation | compartment | EC | gene rule | PMID
rxn03901_c0: Undecaprenyl-diphosphate phosphohydrolase | H2O + Bactoprenyl diphosphate -> Phosphate + 2 H+ + Undecaprenylphosphate | cytosol | 3.6.1.27 | INTCA_RS08855 | -
rxn03903_c0: UDPMurAc(oyl-L-Ala-D-gamma-Glu-L-Lys-D-Ala-D-Ala):undecaprenyl-phosphate phospho-N-acetylmuramoyl-pentapeptide-transferase | Undecaprenylphosphate + UDPMurAc(oyl-L-Ala-D-gamma-Glu-L-Lys-D-Ala-D-Ala) <-> UMP + MurAc(oyl-L-Ala-D-gamma-Glu-L-Lys-D-Ala-D-Ala)-diphospho- undecaprenol | cytosol | 2.7.8.13 | INTCA_RS07675 | -
rxn03904_c0: UDP-N-acetylmuramoyl-L-alanyl-gamma-D-glutamyl-meso-2,6-diaminopimeloyl-D-alanyl-D-alanine:undecaprenyl-phosphate phospho-N-acetylmuramoyl-pentapeptide-transferase | Undecaprenylphosphate + UDP-N-acetylmuramoyl-L-alanyl-D-glutamyl-6-carboxy-L-lysyl-D-alanyl- D-alanine <-> UMP + Undecaprenyl-diphospho-N-acetylmuramoyl-L-alanyl-D-glutamyl-meso-2-6-diaminopimeloyl-D-alanyl-D-alanine | cytosol | 2.7.8.13 | INTCA_RS07675 | -
rxn03408_c0: UDP-N-acetyl-D-glucosamine:undecaprenyl-diphospho-N-acetylmuramoyl-L-alanyl-gamma-D-glutamyl-meso-2,6-diaminopimeloyl-D-alanyl-D-alanine 4-beta-N-acetylglucosaminlytransferase | UDP-N-acetylglucosamine + Undecaprenyl-diphospho-N-acetylmuramoyl-L-alanyl-D-glutamyl-meso-2-6-diaminopimeloyl-D-alanyl-D-alanine <-> UDP + Undecaprenyl-diphospho-N-acetylmuramoyl--N-acetylglucosamine-L-ala-D-glu-meso-2-6-diaminopimeloyl-D-ala-D-ala | cytosol | 2.4.1.227 | INTCA_RS07690 | -
rxn03409_c0: Undecaprenyl-diphospho-N-acetylmuramoyl-(N-acetylglucosamine)- | ATP + NH3 + Undecaprenyl-diphospho-N-acetylmuramoyl--N-acetylglucosamine-L-ala-D-glu-meso-2-6-diaminopimeloyl-D-ala-D-ala -> ADP + Phosphate + H+ + Undecaprenyl-diphospho-N-acetylmuramoyl-(N-acetylglucosamine)-L-alanyl-D-glutaminyl-meso-2,6-diaminopimeloyl-D-alanyl-D-alanine | cytosol | 6.3.1.2 | INTCA_RS10310 and INTCA_RS10290 | -
rxn03933_c0: UDP-N-acetyl-D-glucosamine:N-acetyl-alpha-D-muramyl(oyl-L-Ala-gamma-D-Glu-L-Lys-D-Ala-D-Ala)-diphosphoundecaprenol 4-beta-N-acetylglucosaminlytransferase | UDP-N-acetylglucosamine + MurAc(oyl-L-Ala-D-gamma-Glu-L-Lys-D-Ala-D-Ala)-diphospho- undecaprenol <-> UDP + Undecaprenyl-diphospho-N-acetylmuramoyl-(N-acetylglucosamine)-L-alanyl-gamma-D-glutamyl-L-lysyl-D-alanyl-D-alanine | cytosol | 2.4.1.227 | INTCA_RS07690 | -
rxn03407_c0: Undecaprenyl-diphospho-N-acetylmuramoyl-(N-acetylglucosamine)-L-alanyl-gamma-D-glutamyl-L-lysyl-D-alanyl-D-alanine:ammonia ligase (ADP-forming) | ATP + NH3 + Undecaprenyl-diphospho-N-acetylmuramoyl-(N-acetylglucosamine)-L-alanyl-gamma-D-glutamyl-L-lysyl-D-alanyl-D-alanine -> ADP + Phosphate + H+ + Undecaprenyl-diphospho-N-acetylmuramoyl-(N-acetylglucosamine)-L-alanyl-D-isoglutaminyl-L-lysyl-D-alanyl-D-alanine | cytosol | 6.3.5.- | INTCA_RS10310 and INTCA_RS10290 | -